2702.94 (emmamglass/bacterialvaginosis_interactions), a genome-scale metabolic model of Gardnerella vaginalis: subsystems with one or two reactions
The model file names no subsystems; reactions are grouped by the subsystem or pathway that their identifiers have in BiGG, VMH, KEGG or MetaCyc, so a group may be only a fragment of its pathway.
Gene identifiers with a prefix, such as pam:PANA_1376, appear to be sequence matches in KEGG and can belong to other species.

1. alkanesulfonate, reduced-FMN:oxygen oxidoreductase, EC 1.14.14.5
   Alkanesulfonate + FMNH2 + O2 <=> FMN + RCHO + H2O + Sulfite  (cytosol)
   Genes: pam:PANA_1376
Subsystem: Sulfur metabolism

1. (R)-Prunasin beta-D-glucohydrolase, EC 3.2.1.118
   H2O + (R)-Prunasin <=> Mandelonitrile + ALPHA-D-GLUCOSE  (cytosol)
   Genes: sij:SCIP_1053 or bast:BAST_0015 or bsca:BBSC_0825 or blf:BLIF_1964 or pdo:PSDT_0013 or noa:BKM31_32915 or cej:GC089_06650 or bgx:ESN35_00490 or bde:BDP_2254 or bbrs:BS27_1898 or bang:BBAG_1200 or rgn:RGna_12095 or bsca:BBSC_0885 or bpsc:BBPC_1818 or bde:BDP_1676 or now:GBF35_11770
2. amygdalin beta-glucosidase, EC 3.2.1.117
   (R)-Prunasin + ALPHA-D-GLUCOSE <=> (R)-Amygdalin + H2O  (cytosol)
   Genes: sij:SCIP_1053 or bast:BAST_0015 or bsca:BBSC_0825 or blf:BLIF_1964 or pdo:PSDT_0013 or noa:BKM31_32915 or cej:GC089_06650 or bgx:ESN35_00490 or bde:BDP_2254 or bbrs:BS27_1898 or bang:BBAG_1200 or rgn:RGna_12095 or bsca:BBSC_0885 or bpsc:BBPC_1818 or bde:BDP_1676 or now:GBF35_11770
Subsystem: Cyanoamino acid metabolism

1. Beta-D-Glucosyl-2-Coumarinate Glucohydrolase, EC 3.2.1.21
   beta-D-Glucosyl-2-coumarinate + H2O <=> beta-D-Glucose + 2-Coumarinate  (cytosol)
   Genes: sij:SCIP_1053 or bast:BAST_0015 or bsca:BBSC_0825 or blf:BLIF_1964 or pdo:PSDT_0013 or noa:BKM31_32915 or cej:GC089_06650 or bgx:ESN35_00490 or bde:BDP_2254 or bbrs:BS27_1898 or bang:BBAG_1200 or rgn:RGna_12095 or bsca:BBSC_0885 or bpsc:BBPC_1818 or bde:BDP_1676 or now:GBF35_11770
2. S-Adenosyl-L-Methionine:Caffeoyl-Coa 3-O-Methyltransferase, EC 2.1.1.104
   5-Hydroxyferuloyl-CoA + S-Adenosyl-L-methionine <=> Sinapoyl-CoA + S-Adenosyl-homocysteine + H+  (cytosol)
   Genes: fae:FAES_4609
Subsystem: Phenylpropanoid biosynthesis

1. 1D-myo-Inositol 1-phosphate phosphohydrolase, EC 3.1.3.25
   Inositol 1-phosphate + H2O => L-Inositol + Phosphate  (cytosol)
   Genes: bact:AB656_03530
2. 1D-myo-Inositol 4-phosphate phosphohydrolase, EC 3.1.3.25
   Inositol 4-phosphate + H2O => Phosphate + L-Inositol  (cytosol)
   Genes: bact:AB656_03530
Subsystem: Inositol phosphate metabolism

1. 4-amino-5-aminomethyl-2-methylpyrimidine aminohydrolase, EC 3.5.99.2
   NH3 + Toxopyrimidine => (4-amino-2-methylpyrimidin-5-yl)methanaminium + H2O + H+  (cytosol)
   Genes: bly:A2T55_03760 or ruk:A4V00_18115
Subsystem: base-degraded thiamine salvage

1. ALAR, EC 5.1.1.1
   L-Alanine <=> D-Alanine  (cytosol)
   Genes: clw:CLAC_02295 or aft:BBF96_00295 or sij:SCIP_0890 or rrs:RoseRS_2559
2. ALAALAr, EC 6.3.2.4
   2 D-Alanine + ATP => Ala-Ala + ADP + Phosphate + H+  (cytosol)
   Genes: bast:BAST_1684 or btp:D805_0277
Subsystem: D-Alanine metabolism

1. Glu-Trna(Gln):L-Glutamine Amido-Ligase(Adp-Forming), EC 6.3.5.7
   Glu-tRNA(Gln) + H2O + ATP + L-Glutamine <=> Gln-tRNA(Gln) + ADP + Phosphate + L-Glutamate + H+  (cytosol)
   Genes: pdo:PSDT_1031 or bsca:BBSC_0289 or gvg:HMPREF0421_20065
2. Asp-tRNA(Asn):L-glutamine amido-ligase (ADP-forming), EC 6.3.5.6
   Asn-tRNA(Asn) + ADP + Phosphate + L-Glutamate + 2 H+ <=> Asp-tRNA(Asn) + H2O + ATP + L-Glutamine  (cytosol)
   Genes: pdo:PSDT_1031 or bsca:BBSC_0289 or gvg:HMPREF0421_20065
Subsystem: Aminoacyl-tRNA biosynthesis

1. Itaconate--CoA ligase (ADP-forming), EC 6.2.1.5
   Itaconate + ATP + CoA <=> Itaconyl-CoA + ADP + Phosphate  (cytosol)
   Genes: bcho:BcFMB_07320 or bbp:BBPR_1009
Subsystem: C5-Branched dibasic acid metabolism

1. cis-3-Chloro-2-propene-1-ol:NAD+ oxidoreductase, EC 1.1.1.1
   cis-3-Chloro-2-propene-1-ol + NAD <=> cis-3-Chloroallyl aldehyde + NADH + H+  (cytosol)
   Genes: gvg:HMPREF0421_20841 or sij:SCIP_0189 or std:SPPN_10495 or mdx:BTO20_12475
2. Reduced Ferredoxin:Acetylene Oxidoreductase (Atp-Hydrolysing), EC 1.18.6.1
   Ethyne + H2O + ATP + H+ + Reducedferredoxin <=> Ethylene + ADP + Phosphate + Oxidizedferredoxin  (cytosol)
   Genes: cbe:Cbei_1999
Subsystem: Chloroalkane and chloroalkene degradation

1. Alcohol:Nad+ Oxidoreductase, EC 1.1.1.1
   (2-Naphthyl)methanol + NAD <=> 2-Naphthaldehyde + NADH + H+  (cytosol)
   Genes: gvg:HMPREF0421_20841 or sij:SCIP_0189 or std:SPPN_10495 or mdx:BTO20_12475
2. 1-Hydroxymethylnaphthalene:Nad+ Oxidoreductase, EC 1.1.1.1
   1-Naphthalenemethanol + NAD <=> 1-Naphthaldehyde + NADH + H+  (cytosol)
   Genes: gvg:HMPREF0421_20841 or sij:SCIP_0189 or std:SPPN_10495 or mdx:BTO20_12475
Subsystem: Naphthalene degradation

1. Retinol Dehydrogenase, EC 1.1.1.1, 1.1.1.105
   Retinol + NAD <=> Retinal + NADH + H+  (cytosol)
   Genes: gvg:HMPREF0421_20841 or std:SPPN_10495 or mdx:BTO20_12475
Subsystem: Retinol metabolism

1. Estrone 3-sulfate sulfohydrolase, EC 3.1.6.1, 3.1.6.2
   Estrone 3-sulfate + H2O => Estrone + Sulfate + H+  (cytosol)
   Genes: vir:X953_15095
Subsystem: Steroid hormone biosynthesis

1. ATP:carbamate phosphotransferase, EC 2.7.2.2
   Carbamate + ATP <=> ADP + Carbamoylphosphate  (cytosol)
   Genes: haxi:HAALTHF_04080n or cmed:FE773_04890 or blm:BLLJ_1378 or bbi:BBIF_1245
2. reduced ferredoxin:dinitrogen oxidoreductase (ATP-hydrolysing), EC 1.18.6.1
   N2 + 8 Reducedferredoxin + 16 H2O + 16 ATP <=> 8 Oxidizedferredoxin + H2 + 16 ADP + 16 Phosphate + 2 NH3 + 6 H+  (cytosol)
   Genes: cbe:Cbei_1999
Subsystem: Nitrogen metabolism

1. Acrylamidase, EC 3.5.1.4
   Acrylamide + H2O => Acrylate + NH3  (cytosol)
   Genes: lagg:B0E33_10030 or vei:Veis_0353
Subsystem: Styrene degradation

1. 5-fluoromuconolactone lactonohydrolase, EC 3.1.1.45
   5-Fluoromuconolactone + H2O <=> F- + 2 H+ + Maleylacetate  (cytosol)
   Genes: llu:AKJ09_01258
2. 4-fluoromuconolactone lactonohydrolase, EC 3.1.1.45
   4-Fluoromuconolactone + H2O <=> 2 H+ + F- + Maleylacetate  (cytosol)
   Genes: llu:AKJ09_01258
Subsystem: Fluorobenzoate degradation

1. Dienelactone Hydrolase, EC 3.1.1.45
   2-Chloro-5-methyl-cis-dienelactone + H2O <=> 2-Chloro-5-methylmaleylacetate + H+  (cytosol)
   Genes: llu:AKJ09_01258
2. Dienelactone Hydrolase, EC 3.1.1.45
   3-Chloro-2-methylmaleylacetate + H+ => 3-Chloro-2-methyldienelactone + H2O  (cytosol)
   Genes: llu:AKJ09_01258
Subsystem: Toluene degradation

1. Pyruvate Dehydrogenase, EC 1.2.1.-, 1.2.1.M10, 1.2.4.1
   NAD + CoA + Pyruvate <=> NADH + CO2 + Acetyl-CoA  (cytosol)
   Genes: sij:SCIP_0493
Subsystem: pyruvate fermentation to acetate and lactate I

1. 2-Oxoglutarate dehydrogenase complex, EC 1.2.1.M9, 1.2.4.2, 1.8.1.4
   NAD + CoA + 2-Oxoglutarate <=> NADH + CO2 + Succinyl-CoA  (cytosol)
   Genes: sij:SCIP_0493
Subsystem: superpathway of cytosolic glycolysis (plants), pyruvate dehydrogenase and TCA cycle

1. Hydroxymethylglutaryl Coa Synthase, Mitochondrial, EC 2.3.3.10, 4.1.3.5
   Acetoacetyl-CoA + H2O + Acetyl-CoA => HMG-CoA + CoA + H+  (cytosol)
   Genes: lca:LSEI_1785
Subsystem: Synthesis and degradation of ketone bodies

1. 3-Ketolactose Hydrolase, EC 3.2.1.23
   3-Ketolactose + H2O <=> 3-Keto-beta-D-galactose + beta-D-Glucose  (cytosol)
   Genes: bdn:BBDE_1563 or bde:BDP_0222
Subsystem: lactose degradation II

1. Udp-N-Acetyl-D-Glucosamine:Undecaprenyl-Phosphate N-Acetyl-D-Glucosamine Phosphotransferase, EC 2.7.8.33
   UDP-N-acetylglucosamine + Undecaprenylphosphate <=> Undecaprenyl diphospho N-acetyl-glucosamine + UMP  (cytosol)
   Genes: badl:BADO_0464
Subsystem: enterobacterial common antigen biosynthesis

1. Acetyl-Coa C-Acyltransferase, Putative / 3-Ketoacyl-Coa Thiolase, Putative, EC 2.3.1.16, 2.3.1.9
   Acetyl-CoA + Butyryl-CoA <=> 3-Oxohexanoyl-CoA + CoA  (cytosol)
   Genes: sij:SCIP_0384
Subsystem: Fatty acid elongation

1. 4-Carboxymuconolactone carboxy-lyase, EC 4.1.1.44
   4-Carboxymuconolactone + H+ => 3-oxoadipate-enol-lactone + CO2  (cytosol)
   Genes: cvt:B843_02680 or col:AM608_10115
Subsystem: Benzoate degradation

1. S-Methyl-5'-Thioadenosine Amidohydrolase, EC 3.5.4.31
   H2O + H+ + 5-Methylthioadenosine <=> 5'-Deoxy-5'-methylthioinosine + NH3  (cytosol)
   Genes: ccz:CCALI_01234
Subsystem: S-methyl-5'-thioadenosine degradation III

1. ATP:molybdopterin adenylyltransferase, EC 2.7.7.75
   Molybdopterin + ATP <=> 5'-O-{[({[(5aR,8R,9aR)-2-amino-4-oxo-6-sulfanyl-7-sulfido-3,5,5a,8,9a,10-hexahydro-4H-pyrano[3,2-g]pteridin-8-yl]methoxy}phosphinato)oxy]phosphinato}adenosine + PPi  (cytosol)
   Genes: rpne:NCTC8284_03738
2. Adenylyl-Molybdopterin:Molybdate Molybdate Transferase (Amp-Forming), EC 2.10.1.1
   Molybdate + 5'-O-{[({[(5aR,8R,9aR)-2-amino-4-oxo-6-sulfanyl-7-sulfido-3,5,5a,8,9a,10-hexahydro-4H-pyrano[3,2-g]pteridin-8-yl]methoxy}phosphinato)oxy]phosphinato}adenosine + H+ <=> Mo-molybdopterin + H2O + AMP  (cytosol)
   Genes: iva:Isova_2221 or aai:AARI_04680 or lxl:KDY119_02433
Subsystem: molybdenum cofactor biosynthesis

1. ATP:lipoate adenylyltransferase, EC 2.7.7.63
   (R)-Lipoic acid + ATP => PPi + Lipoyl-AMP  (cytosol)
   Genes: boj:CBF45_11690
2. rxn07585, EC 2.7.7.63
   Lipoyl-AMP + Apoprotein <=> Protein N6-(lipoyl)lysine + AMP + 2 H+  (cytosol)
   Genes: boj:CBF45_11690
Subsystem: Lipoic acid metabolism

1. FMNH2:NAD+ oxidoreductase, EC 1.5.1.-, 1.5.1.29, 1.5.1.39
   NAD + FMNH2 <=> NADH + FMN + H+  (cytosol)
   Genes: ljf:FI9785_1677
2. FMN reductase, EC 1.5.1.-, 1.5.1.29, 1.5.1.38
   NADPH + FMN + H+ <=> NADP + FMNH2  (cytosol)
   Genes: bpsc:BBPC_1740
Subsystem: Butirosin and neomycin biosynthesis

1. GDPmannose:dolichyl-phosphate O-beta-D-mannosyltransferase, EC 2.4.1.83
   GDP-mannose + Dolichyl phosphate + H+ <=> Dolichyl phosphate D-mannose + GDP  (cytosol)
   Genes: dalk:DSCA_11400
2. Dolichyl-phosphate beta-glucosyltransferase, EC 2.4.1.117
   UDP-glucose + H+ + Dolichyl phosphate <=> Dolichyl beta-D-glucosyl phosphate + UDP  (cytosol)
   Genes: ppd:Ppro_2693
Subsystem: N-Glycan biosynthesis

1. 1-deoxy-1-imino-D-erythrose 4-phosphate synthase, EC 2.2.1.1
   Aminofructose 6-phosphate + ribose-5-phosphate <=> Iminoerythrose 4-phosphate + Sedoheptulose7-phosphate  (cytosol)
   Genes: sij:SCIP_0664
Subsystem: Biosynthesis of ansamycins

1. 4-isopropenyl-7-methyloxepan-2-one lactonohydrolase, EC 3.1.1.83
   (4S,7R)-4-Isopropenyl-7-methyl-2-oxo-oxepanone + H2O => (3S)-6-Hydroxy-3-isopropenyl-heptanoate + H+  (cytosol)
   Genes: pdo:PSDT_0042
Subsystem: Limonene and pinene degradation

1. epsilon-Caprolactone lactonohydrolase, EC 3.1.1.-, 3.1.1.17
   2-Oxepanone + H2O => 6-Hydroxyhexanoate + H+  (cytosol)
   Genes: pdo:PSDT_0042
Subsystem: Caprolactam degradation

1. Biotin:CoA ligase (AMP-forming), EC 6.2.1.11, 6.3.4.10, 6.3.4.11
   BIOT + ATP => Biotinyl-5-AMP + PPi  (cytosol)
   Genes: nja:NSJP_2971
2. Biotinyl-5'-AMP:apo-[carboxylase] ligase (AMP-forming), EC 6.3.4.10, 6.3.4.11, 6.3.4.15
   Apo-[carboxylase] + Biotinyl-5-AMP <=> AMP + 2 H+ + Holo-[carboxylase]  (cytosol)
   Genes: nja:NSJP_2971
Subsystem: Biotin metabolism

1. Udp-2,3-Bis(3-Hydroxytetradecanoyl)Glucosamine:2,3-Bis-(3-Hydroxytetradecanoyl)-Alpha-D-Glucosaminyl-1-Phosphate 2,3-Bis(3-Hydroxytetradecanoyl)-Glucosaminyltransferase, EC 2.4.1.182
   UDP-2,3-bis(3-hydroxytetradecanoyl)glucosamine + Lipid X <=> Lipid A disaccharide + UDP  (cytosol)
   Genes: bacc:BRDCF_p905
Subsystem: Lipopolysaccharide biosynthesis

1. Carbonic acid hydro-lyase, EC 4.2.1.1
   H+ + H2CO3 <=> H2O + CO2  (cytosol)
   Genes: pdo:PSDT_1417
Subsystem: cyanate degradation

1. Acyl-Coa:Sn-Glycerol-3-Phosphate 1-O-Acyltransferase, EC 2.3.1.15
   Glycerol-3-phosphate + strcoa <=> CoA + 1-octadecanoyl-sn-glycerol 3-phosphate  (cytosol)
Subsystem: superpathway of phospholipid biosynthesis I (bacteria)

1. rxn42436_c, EC 2.6.1.77
   Hypotaurine + Pyruvate <=> 2-sulfinoacetaldehyde + L-Alanine  (cytosol)
2. rxn44232_c
   H2O + 2-sulfinoacetaldehyde <=> Acetaldehyde + Sulfite  (cytosol)
Subsystem: hypotaurine degradation

1. Udp-N-Acetyl-D-Mannosamine:N-Acetyl-Beta-D-Glucosaminyldiphosphoundecaprenol Beta-1,4-N-Acetylmannosaminyltransferase, EC 2.4.1.187
   UDP-N-acetyl-D-mannosamine + Undecaprenyl diphospho N-acetyl-glucosamine <=> N-Acetyl-beta-D-mannosaminyl-1,4-N-acetyl-D- glucosaminyldiphosphoundecaprenol + UDP  (cytosol)
Subsystem: poly(ribitol phosphate) wall teichoic acid biosynthesis I (B. subtilis)

1. squalene synthase, EC 2.5.1.21
   NADH + 2 Farnesyldiphosphate => NAD + 2 PPi + H+ + Supraene  (cytosol)
Subsystem: superpathway of ergosterol biosynthesis I

1. NITROGENASE-RXN, EC 1.18.6.1
   16 H2O + 16 ATP + N2 + 8 Reduced-ferredoxins <=> 16 ADP + 16 Phosphate + 2 NH3 + 6 H+ + H2 + 8 Oxidized-ferredoxins  (cytosol)
Subsystem: nitrogen fixation I (ferredoxin)

1. D-glucose transport in via proton symport
   D-Glucose [extracellular] + H+ [extracellular] <=> D-Glucose [cytosol] + H+ [cytosol]
Subsystem: 1,3-propanediol biosynthesis (engineered)

1. RXN-8284, EC 2.4.1.-
   Galactinol + Stachyose <=> L-Inositol + Verbascose  (cytosol)
Subsystem: ajugose biosynthesis I (galactinol-dependent)